SRR9220011.asm1 (Gibbons-Lab/2021_microbiome_course_data): Terpenoid backbone biosynthesis
Organism: an organism or community that the file does not name
6 reactions and 4 genes.
The model file names no subsystems; reactions are grouped by the subsystem or pathway that their identifiers have in BiGG, VMH, KEGG or MetaCyc, so a group may be only a fragment of its pathway.

reaction | equation | compartment | EC | gene rule | PMID
MECDPDH4E | 2-C-methyl-D-erythritol 2,4-cyclodiphosphate + Reduced ferredoxin + H+ <=> Oxidized ferredoxin + 1-hydroxy-2-methyl-2-(E)-butenyl 4-diphosphate + H2O | cytosol | - | k141_218_62 | -
DMPPS_syn: 1-hydroxy-2-methyl-2-(E)-butenyl 4-diphosphate reductase (dmpp) | 1-hydroxy-2-methyl-2-(E)-butenyl 4-diphosphate + H+ + NADPH => Dimethylallyl diphosphate + H2O + NADP+ | cytosol | 1.17.1.2 | k141_23_82 | -
IPDPS_syn: 1-hydroxy-2-methyl-2-(E)-butenyl 4-diphosphate reductase (ipdp) | 1-hydroxy-2-methyl-2-(E)-butenyl 4-diphosphate + H+ + NADPH => H2O + Isopentenyl diphosphate + NADP+ | cytosol | 1.17.1.2 | k141_23_82 | -
GGTT: Geranylgeranyltranstransferase | Geranylgeranyl diphosphate + Isopentenyl diphosphate => All trans Pentaprenyl diphosphate + Diphosphate | cytosol | 2.5.1.81 | k141_224_26 or k141_57_36 | -
PPTT: Trans pentaprenyltranstransferase | Isopentenyl diphosphate + All trans Pentaprenyl diphosphate => All trans Hexaprenyl diphosphate + Diphosphate | cytosol | 2.5.1.- | k141_57_36 | -
MECDPDH_syn: 2C-methyl-D-erythritol 2,4 cyclodiphosphate dehydratase | 2-C-methyl-D-erythritol 2,4-cyclodiphosphate + NADPH => 1-hydroxy-2-methyl-2-(E)-butenyl 4-diphosphate + H2O + NADP+ | cytosol | - | k141_218_62 | -

Genes: k141_23_82, k141_224_26, k141_57_36, k141_218_62